Model Exported from COBRA Toolbox (emilpaulitz/PCM): MetaCyc:D-galactose detoxification
Organism: Arabidopsis thaliana
3 reactions and 7 genes.

reaction | equation | compartment | EC | gene rule | PMID
UGE_h: UDPG epimerase | UDP-Glucose ⇌ UDP-alpha-D-galactose | chloroplast | 5.1.3.2 | LOC116261979 | -
R00502: UTP:alpha-D-galactose-1-phosphate uridylyltransferase | Uridine triphosphate + alpha-D-Galactose 1-phosphate ⇌ Diphosphate, Pyrophosphate + UDP-alpha-D-galactose + H+, proton | chloroplast | 2.7.7.10, 2.7.7.64 | Potri.002G077400 or Potri.005G183200 or Potri.019G034400 or Potri.006G233200 | -
R01092: ATP:alpha-D-galactose 1-phosphotransferase | Adenosine 5-triphosphate + H+, proton + alpha-D-Galactose ⇌ Adenosine 5-diphosphate + alpha-D-Galactose 1-phosphate | chloroplast | 2.7.1.6 | Potri.008G102800 or Potri.010G148100 | -

Genes: LOC116261979, Potri.008G102800, Potri.010G148100, Potri.002G077400, Potri.005G183200, Potri.019G034400, Potri.006G233200